One subsystem of Path2Models BMID000000140402, a genome-scale metabolic model of Clostridium sticklandii (strain ATCC 12662 / DSM 519 / JCM 1433 / NCIB 10654): 57 reactions and 58 genes.
The model assigns no subsystems; reactions are grouped by the KEGG pathway of their KEGG reaction, so a group may be only a fragment of its pathway. Arrows are two-way because the pipeline did not curate directions.

1. Uroporphyrinogen I carboxy-lyase, EC 4.1.1.37
   4 H(+) + uroporphyrinogen I ⇌ 4 CO(2) + coproporphyrinogen I  (intracellular)
   Genes: CLOST_0078 or CLOST_0082 or CLOST_0092 or MetaCyc_GJE9_82_MONOMER or MetaCyc_GJE9_86_MONOMER

2. coproporphyrinogen-III:S-adenosyl-L-methionine oxidoreductase(decarboxylating), EC 1.3.99.22
   2 CO(2) + 2 5'-deoxyadenosine + protoporphyrinogen(2-) + 2 L-methionine zwitterion ⇌ 2 S-adenosyl-L-methionine + coproporphyrinogen III(4-)  (intracellular)
   Genes: CLOST_1302 or CLOST_1796 or MetaCyc_GJE9_1350_MONOMER or MetaCyc_GJE9_1851_MONOMER

3. S-adenosyl-L-methionine:uroporphyrin-III C-methyltransferase, EC 2.1.1.107
   H(+) + 2 S-adenosyl-L-homocysteine + dihydrosirohydrochlorin ⇌ 2 S-adenosyl-L-methionine + uroporphyrinogen III(8-)  (intracellular)
   Genes: CLOST_0999

4. S-adenosyl-L-methionine:cobalt-factor-II C20-methyltransferase, EC 2.1.1.151
   H(+) + S-adenosyl-L-homocysteine + cobalt-factor III ⇌ S-adenosyl-L-methionine + cobalt-sirohydrochlorin  (intracellular)
   Genes: CLOST_0991

5. R05809, EC 2.1.1.131
   S-adenosyl-L-homocysteine + cobalt-precorrin 4 ⇌ S-adenosyl-L-methionine + cobalt-precorrin 3  (intracellular)
   Genes: CLOST_0994

6. cobalt-precorrin-4 methyltransferase, EC 2.1.1.133
   H(+) + S-adenosyl-L-homocysteine + cobalt-precorrin 5 ⇌ S-adenosyl-L-methionine + cobalt-precorrin 4  (intracellular)
   Genes: CLOST_0992

7. R07774, EC 2.1.1.-
   CO(2) + S-adenosyl-L-homocysteine + cobalt-precorrin-7 ⇌ S-adenosyl-L-methionine + cobalt-dihydro-precorrin 6  (intracellular)
   Genes: CLOST_0989

8. S-adenosyl-L-methionine:precorrin-7 C15-methyltransferase (C-12-decarboxylating), EC 2.1.1.196
   H(+) + S-adenosyl-L-homocysteine + cobalt-precorrin-8X ⇌ S-adenosyl-L-methionine + cobalt-precorrin-7  (intracellular)
   Genes: CLOST_0990

9. S-adenosyl-L-methionine:precorrin-4 C20-methyltransferase, EC 2.1.1.130
   H(+) + precorrin-3A(7-) + S-adenosyl-L-homocysteine ⇌ S-adenosyl-L-methionine + dihydrosirohydrochlorin  (intracellular)
   Genes: CLOST_0991

10. S-adenosyl-L-methionine:precorrin-3B C17-methyltransferase, EC 2.1.1.131
   2 H(+) + precorrin-4(8-) + S-adenosyl-L-homocysteine ⇌ precorrin-3B(7-) + S-adenosyl-L-methionine  (intracellular)
   Genes: CLOST_0994

11. S-adenosyl-L-methionine:precorrin-4 C11 methyltransferase, EC 2.1.1.133
   H(+) + precorrin-5(8-) + S-adenosyl-L-homocysteine ⇌ precorrin-4(8-) + S-adenosyl-L-methionine  (intracellular)
   Genes: CLOST_0992 or MetaCyc_GJE9_1039_MONOMER

12. S-adenosyl-L-methionine:cobalt-precorrin-5B (C1)-methyltransferase, EC 2.1.1.195
   2 H(+) + S-adenosyl-L-homocysteine + cobalt-precorrin-6A ⇌ S-adenosyl-L-methionine + Cobalt-precorrin 5B  (intracellular)
   Genes: CLOST_0988

13. cobalt-precorrin 5A acylhydrolase, EC 3.7.1.12
   H(+) + acetaldehyde + Cobalt-precorrin 5B ⇌ 2 H(+) + H2O + cobalt-precorrin 5  (intracellular)
   Genes: CLOST_0993

14. S-adenosyl-L-methionine:magnesium-protoporphyrin-IX O-methyltransferase, EC 2.1.1.11
   S-adenosyl-L-homocysteine + magnesium-protoporphyrin IX 13-monomethyl ester ⇌ S-adenosyl-L-methionine + Mg-protoporphyrin  (intracellular)

15. Magnesium-protoporphyrin IX chelatase, EC 6.6.1.1
   H2O + ATP + Mg(2+) + Protoporphyrin ⇌ 3 H(+) + ADP + phosphate + Mg-protoporphyrin  (intracellular)

16. S-Adenosyl-L-methionine:uroporphyrin-III C-methyltransferase, EC 1.3.1.76, 2.1.1.107
   H(+) + NADH(2-) + sirohydrochlorin ⇌ NAD(+) + dihydrosirohydrochlorin  (intracellular)
   Genes: CLOST_0997

17. R05812, EC 1.3.1.54
   H(+) + cobalt-precorrin-6A + NADPH ⇌ NADP(+) + cobalt-dihydro-precorrin 6  (intracellular)
   Genes: CLOST_0995

18. L-glutamate-semialdehyde: NADP+ oxidoreductase(L-glutamyl-tRNA(Glu)-forming), EC 1.2.1.70
   H(+) + NADPH + L-glutamyl-tRNA(Glu) ⇌ (S)-4-amino-5-oxopentanoic acid zwitterion + NADP(+) + tRNA(Glu)  (intracellular)
   Genes: CLOST_0996 or MetaCyc_GJE9_1043_MONOMER

19. (S)-4-Amino-5-oxopentanoate 4,5-aminomutase, EC 5.4.3.8
   5-aminolevulinate ⇌ (S)-4-amino-5-oxopentanoic acid zwitterion  (intracellular)
   Genes: CLOST_1001 or MetaCyc_GJE9_1048_MONOMER

20. precorrin-6Y:NADP+ oxidoreductase, EC 1.3.1.54
   H(+) + H(+) + precorrin-6A + NADPH ⇌ NADP(+) + precorrin-6B  (intracellular)
   Genes: CLOST_0995

21. magnesium-protoporphyrin-IX 13-monomethyl ester,NADPH:oxygen oxidoreductase (hydroxylating), EC 1.14.13.81
   H2O + NADP(+) + 131-hydroxy-magnesium-protoporphyrin IX 13-monomethyl ester ⇌ H(+) + dioxygen + NADPH + magnesium-protoporphyrin IX 13-monomethyl ester  (intracellular)

22. Fe(II):oxygen oxidoreductase, EC 1.16.3.1
   4 H(+) + 4 Fe(2+) + dioxygen ⇌ 4 Fe(3+) + 2 H2O  (intracellular)
   Genes: CLOST_2080

23. Coproporphyrinogen:oxygen oxidoreductase(decarboxylating), EC 1.3.3.3
   2 H(+) + dioxygen + coproporphyrinogen III(4-) ⇌ 2 CO(2) + 2 H2O + protoporphyrinogen(2-)  (intracellular)
   Genes: CLOST_1302 or CLOST_1796 or MetaCyc_GJE9_1350_MONOMER or MetaCyc_GJE9_1851_MONOMER

24. Uroporphyrinogen-III carboxy-lyase, EC 4.1.1.37
   4 H(+) + uroporphyrinogen III(8-) ⇌ 4 CO(2) + coproporphyrinogen III(4-)  (intracellular)
   Genes: CLOST_0078 or CLOST_0082 or CLOST_0092 or MetaCyc_GJE9_82_MONOMER or MetaCyc_GJE9_86_MONOMER

25. L-threonine-O-3-phosphate carboxy-lyase, EC 4.1.1.81
   H(+) + O-phosphonato-L-threonine(2-) ⇌ CO(2) + (R)-1-ammoniopropan-2-yl phosphate(1-)  (intracellular)
   Genes: CLOST_0985 or CLOST_1921 or MetaCyc_GJE9_1032_MONOMER

26. adenosylcobyric acid:(R)-1-aminopropan-2-yl phosphate ligase, EC 6.3.1.10
   H(+) + ADP + adenosylcobinamide phosphate(1-) + phosphate ⇌ (R)-1-ammoniopropan-2-yl phosphate(1-) + ATP + adenosylcobyrate  (intracellular)
   Genes: CLOST_0982 or MetaCyc_GJE9_1029_MONOMER

27. R05225, EC 6.3.5.10
   4 H(+) + 4 ADP + adenosylcobyrate + 4 L-glutamate + 4 phosphate ⇌ adenosylcob(III)yrinate a,c-diamide + 4 H2O + 4 ATP + 4 L-glutamine zwitterion  (intracellular)
   Genes: CLOST_0955 or MetaCyc_GJE9_998_MONOMER

28. ATP:cob(I)yrinic acid-a,c-diamide Cobeta-adenosyltransferase, EC 2.5.1.17
   H(+) + ATP + Cob(I)yrinate a,c diamide ⇌ adenosylcob(III)yrinate a,c-diamide + triphosphate(4-)  (intracellular)
   Genes: CLOST_0976

29. ATP:cobinamide Cobeta-adenosyltransferase, EC 2.5.1.17
   H(+) + cob(I)inamide + ATP ⇌ triphosphate(4-) + adenosylcobinamide  (intracellular)
   Genes: CLOST_0976 or MetaCyc_GJE9_1022_MONOMER

30. R05221, EC 2.7.1.156
   H(+) + ADP + adenosylcobinamide phosphate(1-) ⇌ ATP + adenosylcobinamide  (intracellular)
   Genes: CLOST_1101

31. R06558, EC 2.7.1.156
   H(+) + GTP + adenosylcobinamide ⇌ H(+) + GDP(2-) + adenosylcobinamide phosphate(1-)  (intracellular)
   Genes: CLOST_1101

32. R05222, EC 2.7.7.62
   H(+) + GTP + adenosylcobinamide phosphate(1-) ⇌ diphosphate(3-) + adenosylcobinamide-GDP  (intracellular)
   Genes: CLOST_1101 or MetaCyc_GJE9_1147_MONOMER

33. R05223, EC 2.7.8.26
   H(+) + GMP(3-) + adenosylcobalamin ⇌ adenosylcobinamide-GDP + alpha-ribazole  (intracellular)
   Genes: CLOST_1102 or MetaCyc_GJE9_1148_MONOMER

34. R04594, EC 3.1.3.73
   alpha-ribazole + phosphate ⇌ alpha-ribazole 5'-phosphate(2-) + H2O  (intracellular)
   Genes: CLOST_1103 or MetaCyc_GJE9_1149_MONOMER

35. Nicotinate-nucleotide:dimethylbenzimidazole phospho-D-ribosyltransferase, EC 2.4.2.21
   H(+) + alpha-ribazole 5'-phosphate(2-) + nicotinate ⇌ 5,6-dimethylbenzimidazole + nicotinate beta-D-ribonucleotide  (intracellular)
   Genes: CLOST_0282 or MetaCyc_GJE9_290_MONOMER

36. L-glutamate:tRNA(Glu) ligase (AMP-forming), EC 6.1.1.17, 6.1.1.24
   ATP + L-glutamate + tRNA(Glu) ⇌ diphosphate(3-) + AMP + L-glutamyl-tRNA(Glu)  (intracellular)
   Genes: CLOST_2245 or MetaCyc_GJE9_2312_MONOMER

37. adenosylcobyric acid:(R)-1-aminopropan-2-ol ligase (ADP-forming), EC 6.3.1.10
   H(+) + adenosylcobinamide + ADP + phosphate ⇌ (2R)-2-hydroxypropylammonium + ATP + adenosylcobyrate  (intracellular)
   Genes: CLOST_0982

38. adenosylcobinamide amidohydrolase, EC 3.5.1.90
   H2O + adenosylcobinamide ⇌ (2R)-2-hydroxypropylammonium + adenosylcobyrate  (intracellular)
   Genes: CLOST_0982

39. ATP:cob(I)alamin Co-beta-adenosyltransferase, EC 2.5.1.17
   H(+) + ATP + cob(I)alamin ⇌ triphosphate(4-) + adenosylcobalamin  (intracellular)
   Genes: CLOST_0253 or MetaCyc_GJE9_1022_MONOMER

40. R05224, EC 6.3.5.9
   2 H2O + 2 ATP + 2 L-glutamine zwitterion + hydrogenobyrinate ⇌ 2 H(+) + 2 ADP + 2 L-glutamate + 2 phosphate + hydrogenobyrinate a,c-diamide  (intracellular)
   Genes: CLOST_0981 or MetaCyc_GJE9_1028_MONOMER or MetaCyc_GJE9_2085_MONOMER

41. cobyrinate:L-glutamine amido-ligase (ADP-forming), EC 6.3.5.11
   2 H(+) + 2 ADP + 2 L-glutamate + 2 phosphate + cob(II)yrinic acid a,c diamide(4-) ⇌ cob(II)yrinate(6-) + 2 H2O + 2 ATP + 2 L-glutamine zwitterion  (intracellular)
   Genes: CLOST_0981

42. R05814, EC 5.4.1.2
   cob(II)yrinate(6-) ⇌ cobalt-precorrin-8X  (intracellular)
   Genes: CLOST_0987

43. hydrogenobyrinic-acid-a,c-diamide:cobalt cobalt-ligase (ADP-forming), EC 6.6.1.2
   H2O + ATP + Co(2+) + hydrogenobyrinate a,c-diamide ⇌ 3 H(+) + ADP + phosphate + cob(II)yrinic acid a,c diamide(4-)  (intracellular)

44. protoporphyrinogen-IX:oxygen oxidoreductase, EC 1.3.3.4
   3 hydrogen peroxide + Protoporphyrin ⇌ protoporphyrinogen(2-) + 3 dioxygen  (intracellular)

45. magnesium-protoporphyrin-IX 13-monomethyl ester,NADPH:oxygen oxidoreductase (hydroxylating), EC 1.14.13.81
   2 H2O + NADP(+) + 131-oxo-magnesium-protoporphyrin IX 13-monomethyl ester ⇌ H(+) + dioxygen + NADPH + 131-hydroxy-magnesium-protoporphyrin IX 13-monomethyl ester  (intracellular)

46. magnesium-protoporphyrin-IX 13-monomethyl ester,NADPH:oxygen oxidoreductase (hydroxylating), EC 1.14.13.81
   2 H2O + NADP(+) + divinyl protochlorophyllide a ⇌ H(+) + dioxygen + NADPH + 131-oxo-magnesium-protoporphyrin IX 13-monomethyl ester  (intracellular)

47. Chlorophyllide-a:NADP+ 7,8-oxidoreductase, EC 1.3.1.33
   H(+) + NADPH + monovinyl protochlorophyllide a ⇌ NADP(+) + chlorophyllide a  (intracellular)

48. ATP-dependent ferredoxin:protochlorophyllide-a 7,8-oxidoreductase, EC 1.3.7.7
   reduced ferredoxin + 2 ATP + chlorophyllide a ⇌ oxidized ferredoxin + 2 ADP + 2 phosphate + monovinyl protochlorophyllide a  (intracellular)

49. chlorophyllide-a:NADP+ oxidoreductase, EC 1.3.1.33, 1.3.1.75
   H(+) + NADPH + divinyl protochlorophyllide a ⇌ NADP(+) + monovinyl protochlorophyllide a  (intracellular)

50. sirohydrochlorin cobalt-lyase, EC 4.99.1.3
   H(+) + cobalt-sirohydrochlorin ⇌ Co(2+) + sirohydrochlorin  (intracellular)
   Genes: CLOST_0268 or MetaCyc_GJE9_276_MONOMER or MetaCyc_GJE9_1038_MONOMER

51. S-Adenosyl-L-methionine:uroporphyrin-III C-methyltransferase, EC 4.99.1.4
   H(+) + 2 H(+) + siroheme ⇌ Fe(2+) + sirohydrochlorin  (intracellular)
   Genes: CLOST_0997

52. protoheme ferro-lyase (protoporphyrin-forming), EC 4.99.1.1
   2 H(+) + heme b ⇌ Fe(2+) + Protoporphyrin  (intracellular)

53. Hydroxymethylbilane hydro-lyase(cyclizing), EC 4.2.1.75
   H2O + uroporphyrinogen III(8-) ⇌ preuroporphyrinogen(8-)  (intracellular)
   Genes: CLOST_0999

54. porphobilinogen:(4-[2-carboxyethyl]-3-[carboxymethyl]pyrrol-2-yl)methyltransferase (hydrolysing), EC 2.5.1.61, 4.2.1.24, 4.3.1.8
   H2O + 4 porphobilinogen(1-) ⇌ 4 NH4(+) + preuroporphyrinogen(8-)  (intracellular)
   Genes: CLOST_0998

55. 5-aminolevulinate hydro-lyase (adding 5-aminolevulinate and cyclizing; porphobilinogen-forming), EC 4.2.1.24
   H(+) + 2 H2O + porphobilinogen(1-) ⇌ 2 5-aminolevulinate  (intracellular)
   Genes: CLOST_1000 or MetaCyc_GJE9_1047_MONOMER

56. Precorrin 8X 11,12-methylmutase, EC 5.4.1.2
   H(+) + precorrin-8X(7-) ⇌ hydrogenobyrinate  (intracellular)
   Genes: CLOST_0987 or MetaCyc_GJE9_1034_MONOMER

57. ATP:L-threonine O-phosphotransferase, EC 2.7.1.177
   H(+) + O-phosphonato-L-threonine(2-) + ADP ⇌ L-threonine zwitterion + ATP  (intracellular)
   Genes: CLOST_0986 or MetaCyc_GJE9_1033_MONOMER

Subsystem: Porphyrin and chlorophyll metabolism